Organism: Mus musculus
Category: Metabolite Pathway / Metabolic
Propagated by homology from SMP0033816

Description:
A triglyceride (TG, triacylglycerol, TAG, or triacylglyceride) is an ester derived from glycerol and three fatty acids. Triglycerides are the main constituents of body fat in humans and other animals, as well as vegetable fat. They are also present in the blood to enable the bidirectional transference of adipose fat and blood glucose from the liver, and are a major component of human skin oils (Wikipedia). De novo biosynthesis of triglycerides is also known as the phosphatidic acid pathway, and it is mainly associated with the liver and adipose tissue. All membrane-localized enzymes are coloured dark green in the image. First, dihydroxyacetone phosphate (or glycerone phosphate) from glycolysis is used by the cytosolic enzyme glycerol-3-phosphate dehydrogenase [NAD(+)] to synthesize sn-glycerol 3-phosphate. Second, the mitochondrial outer membrane enzyme glycerol-3-phosphate acyltransferase esterifies an acyl-group to the sn-1 position of sn-glycerol 3-phosphate to form 1-acyl-sn-glycerol 3-phosphate (lysophosphatidic acid or LPA). The next three steps are localized to the endoplasmic reticulum membrane. The enzyme 1-acyl-sn-glycerol-3-phosphate acyltransferase converts LPA into phosphatidic acid (1,2-diacyl-sn-glycerol 3-phosphate) by esterifying an acyl-group to the sn-2 position of the glycerol backbone. Next, magnesium-dependent phosphatidate phosphatase catalyzes the conversion of phosphatidic acid into diacylglycerol. Last, the enzyme diacylglycerol O-acyltransferase synthesizes triacylglycerol from diacylglycerol and a fatty acyl-CoA.

Proteins:
Diacylglycerol O-acyltransferase 1 (Dgat1, Q9Z2A7); Glycerol-3-phosphate acyltransferase 1, mitochondrial (Gpam, Q61586); Phosphatidate phosphatase LPIN1 (Lpin1, Q91ZP3); 1-acyl-sn-glycerol-3-phosphate acyltransferase beta (Agpat2, Q8K3K7); Glycerol-3-phosphate dehydrogenase [NAD(+)], cytoplasmic (Gpd1, P13707)

Metabolites:
Coenzyme A; DG(20:0/20:2(11Z,14Z)/0:0); Dihydroxyacetone phosphate; Docosadienoyl-CoA; Eicosadienoyl-CoA; Eicosanoyl-CoA; Glycerol 3-phosphate; Hydrogen Ion; LPA(20:0/0:0); NAD; NADH; PA(20:0/20:2(11Z,14Z)); Phosphate; TG(20:0/20:2(11Z,14Z)/22:2(13Z,16Z)); Water

Reactions and transport:
1. NADH + Dihydroxyacetone phosphate + Hydrogen Ion => NAD + Glycerol 3-phosphate; catalyst: Glycerol-3-phosphate dehydrogenase [NAD(+)], cytoplasmic (Gpd1)
2. Eicosanoyl-CoA + Glycerol 3-phosphate => Coenzyme A + LPA(20:0/0:0); catalyst: Glycerol-3-phosphate acyltransferase 1, mitochondrial (Gpam)
3. Transport: LPA(20:0/0:0) [Mitochondrial Outer Membrane] => LPA(20:0/0:0) [Endoplasmic Reticulum Membrane]
4. LPA(20:0/0:0) + Eicosadienoyl-CoA => Coenzyme A + PA(20:0/20:2(11Z,14Z)); catalyst: 1-acyl-sn-glycerol-3-phosphate acyltransferase beta (Agpat2)
5. Water + PA(20:0/20:2(11Z,14Z)) => DG(20:0/20:2(11Z,14Z)/0:0) + Phosphate; catalyst: Phosphatidate phosphatase LPIN1 (Lpin1)
6. DG(20:0/20:2(11Z,14Z)/0:0) + Docosadienoyl-CoA => TG(20:0/20:2(11Z,14Z)/22:2(13Z,16Z)) + Coenzyme A; catalyst: Diacylglycerol O-acyltransferase 1 (Dgat1)

Linked pathways:
Glycolysis via Dihydroxyacetone phosphate

References:
PMID 8944226, PMID 3027100, PMID 3755721, PMID 3015943, PMID 11792863, PMID 11138012, PMID 16141072

Pathway: De Novo Triacylglycerol Biosynthesis TG(20:0/20:2(11Z,14Z)/22:2(13Z,16Z)) (SMP0067475, PW068485)